AGORA2 Escherichia coli TW07945: Glycerophospholipid metabolism (part 1 of 2)
Organism: Escherichia coli TW07945
190 reactions and 31 genes.

- 14-methyl-hexa-decanoyl-ACP + CoA <=> acyl carrier protein + fa12coa,Anteiso-C17:0 CoA Anteisoheptadecanoyl-CoA in the cytosol. 14-methyl-hexa-decanoyl-ACP[acyl-carrier-protein] transferase (EC 2.3.1.180), encoded by ECTW07945_RS18665 or ECTW07945_RS17930 or ECTW07945_RS29345.
- 2-methylbutanoyl-CoA(4-) + acyl carrier protein <=> 2-methylbutanoyl-ACP,2-methylbutyryl-ACP + CoA in the cytosol. 2-methylbutanoyl-CoA[acyl-carrier-protein] transferase (EC 2.3.1.180), encoded by ECTW07945_RS29345 or ECTW07945_RS17930 or ECTW07945_RS18665.
- 12-methyl-tetra-decanoyl-ACP + CoA <=> acyl carrier protein + fa4coa,Anteiso-C15:0 CoA Anteisopentadecanoyl-CoA in the cytosol. 12-methyl-tetra-decanoyl-ACP[acyl-carrier-protein] transferase (EC 2.3.1.180), encoded by ECTW07945_RS18665 or ECTW07945_RS29345 or ECTW07945_RS17930.
- acyl carrier protein + isobutyryl-CoA(4-) <=> 2-methylpropionyl-ACP,isobutyryl-ACP + CoA in the cytosol. 2-methylpropionyl-CoA[acyl-carrier-protein] transferase (EC 2.3.1.180), encoded by ECTW07945_RS17930 or ECTW07945_RS29345 or ECTW07945_RS18665.
- 14-methyl-pentadecanoyl-ACP + CoA <=> acyl carrier protein + fa6coa,Iso-C16:0 CoA Isohexadecanoyl-CoA in the cytosol. 14-methyl-pentadecanoyl-ACP[acyl-carrier-protein] transferase (EC 2.3.1.180), encoded by ECTW07945_RS29345 or ECTW07945_RS17930 or ECTW07945_RS18665.
- 15-methyl-hexa-decanoyl-ACP + CoA <=> acyl carrier protein + fa11coa, Iso-C17:0 CoA Isoheptadecanoyl-CoA in the cytosol. 15-methyl-hexa-decanoyl-ACP[acyl-carrier-protein] transferase (EC 2.3.1.180), encoded by ECTW07945_RS18665 or ECTW07945_RS29345 or ECTW07945_RS17930.
- 13-methyl-tetra-decanoyl-ACP + CoA <=> acyl carrier protein + fa3coa,Iso-C15:0 CoA Isopentadecanoyl-CoA in the cytosol. 13-methyl-tetra-decanoyl-ACP[acyl-carrier-protein] transferase (EC 2.3.1.180), encoded by ECTW07945_RS17930 or ECTW07945_RS29345 or ECTW07945_RS18665.
- 12-methyl-tridecanoyl-ACP + CoA <=> acyl carrier protein + fa1coa,Iso-C14:0 CoA Isotetradecanoyl-CoA in the cytosol. 12-methyl-tridecanoyl-ACP[acyl-carrier-protein] transferase (EC 2.3.1.180), encoded by ECTW07945_RS18665 or ECTW07945_RS29345 or ECTW07945_RS17930.
- acyl carrier protein + Isovaleryl-CoA <=> 3-methylbutanoyl-ACP,isovaleryl-ACP + CoA in the cytosol. 3-methylbutanoyl-CoA[acyl-carrier-protein] transferase (EC 2.3.1.180), encoded by ECTW07945_RS18665 or ECTW07945_RS29345 or ECTW07945_RS17930.
- CoA + Palmitoyl-ACP (n-C16:0ACP) <=> acyl carrier protein + Palmitoyl-CoA (n-C16:0CoA) in the cytosol. hexadecanoyl-ACP[acyl-carrier-protein] transferase (EC 2.3.1.180), encoded by ECTW07945_RS29345 or ECTW07945_RS17930 or ECTW07945_RS18665.
- CoA + Octadecanoyl-ACP (n-C18:0ACP) <=> acyl carrier protein + Stearoyl-CoA (n-C18:0CoA) in the cytosol. stearyl-ACP[acyl-carrier-protein] transferase (EC 2.3.1.180), encoded by ECTW07945_RS18665 or ECTW07945_RS17930 or ECTW07945_RS29345.
- CoA + Myristoyl-ACP (n-C14:0ACP) <=> acyl carrier protein + Tetradecanoyl-CoA (n-C14:0CoA) in the cytosol. tetradecanoyl-ACP[acyl-carrier-protein] transferase (EC 2.3.1.180), encoded by ECTW07945_RS29345 or ECTW07945_RS17930 or ECTW07945_RS18665.
- 1-tetradecanoyl-sn-glycerol 3-phosphate + Tetradecanoyl-CoA (n-C14:0CoA) => CoA + 1,2-ditetradecanoyl-sn-glycerol 3-phosphate in the cytosol. myristoyl-1-acylglycerol-3-phosphate O-acyltransferase (EC 2.3.1.51), encoded by ECTW07945_RS07075.
- CTP + H+ + 1,2-ditetradecanoyl-sn-glycerol 3-phosphate => CDP-1,2-ditetradecanoylglycerol + Diphosphate in the cytosol. CDP-diacylglycerol synthetase (n-C14:0) (EC 2.7.7.41), encoded by ECTW07945_RS23500 or ECTW07945_RS15815.
- CDP-1,2-ditetradecanoylglycerol + H2O => CMP + 2 H+ + 1,2-ditetradecanoyl-sn-glycerol 3-phosphate in the cytosol. CDP-Diacylglycerol pyrophostatase (n-C14:0) (EC 3.6.1.26), encoded by ECTW07945_RS02405.
- CDP-1,2-ditetradecanoylglycerol + Glycerol 3-phosphate => CMP + H+ + Phosphatidylglycerophosphate (ditetradecanoyl, n-C14:0) in the cytosol. Phosphatidylglycerol synthase (n-C14:0) (EC 2.7.8.5), encoded by ECTW07945_RS15820 or ECTW07945_RS13155.
- H2O + Phosphatidylglycerophosphate (ditetradecanoyl, n-C14:0) => Phosphatidylglycerol (ditetradecanoyl, n-C14:0) + phosphate in the cytosol. phosphatidylglycerol phosphate phosphatase (n-C14:0) (EC 3.1.3.27), encoded by ECTW07945_RS22255 or ECTW07945_RS16255.
- 2 Phosphatidylglycerol (ditetradecanoyl, n-C14:0) <=> cardiolipin (tetratetradecanoyl, n-C14:0) + Glycerol in the cytosol. myristoyl-cardiolipin synthase (EC 2.7.8.-), encoded by ECTW07945_RS16760 or ECTW07945_RS20280.
- 2 Phosphatidylglycerol (dihexadecanoyl, n-C16:0) <=> cardiolipin (tetrahexadecanoyl, n-C16:0) + Glycerol in the cytosol. palmitoyl-cardiolipin synthase (EC 2.7.8.-), encoded by ECTW07945_RS20280 or ECTW07945_RS16760.
- 2 Phosphatidylglycerol (dioctadecanoyl, n-C18:0) <=> cardiolipin (tetraoctadecanoyl, n-C18:0) + Glycerol in the cytosol. stearoyl-cardiolipin synthase (EC 2.7.8.-), encoded by ECTW07945_RS16760 or ECTW07945_RS20280.
- 2 Phosphatidylglycerol (12-methyl-tetradecanoyl, anteiso-C15) <=> cardiolipin (12-methyl-tetradecanoyl, anteiso-C15) + Glycerol in the cytosol. anteisopentadecanoyl-cardiolipin synthase (EC 2.7.8.-), encoded by ECTW07945_RS20280 or ECTW07945_RS16760.
- 2 Phosphatidylglycerol (14-methyl-hexadecanoyl, anteiso-C17) <=> cardiolipin (14-methyl-hexadecanoyl, anteiso-C17) + Glycerol in the cytosol. anteisoheptadecanoyl-cardiolipin synthase (EC 2.7.8.-), encoded by ECTW07945_RS16760 or ECTW07945_RS20280.
- 2 Phosphatidylglycerol (12-methyltridecanoyl, iso-C14) <=> cardiolipin (12-methyl-tridecanoyl, iso-C14) + Glycerol in the cytosol. isotetradecanoyl-cardiolipin synthase (EC 2.7.8.-), encoded by ECTW07945_RS16760 or ECTW07945_RS20280.
- 2 Phosphatidylglycerol (13-methyltetradecanoyl, iso-C15) <=> cardiolipin (13-methyl-tetradecanoyl, iso-C15) + Glycerol in the cytosol. isopentadecanoyl-cardiolipin synthase (EC 2.7.8.-), encoded by ECTW07945_RS20280 or ECTW07945_RS16760.
- 2 Phosphatidylglycerol (14-methylpentadecanoyl, iso-C16) <=> cardiolipin (14-methyl-pentadecanoyl, iso-C16) + Glycerol in the cytosol. isohexadecanoyl-cardiolipin synthase (EC 2.7.8.-), encoded by ECTW07945_RS20280 or ECTW07945_RS16760.
- 2 Phosphatidylglycerol (15-methyl-hexadecanoyl, iso-C17) <=> cardiolipin (15-methyl-hexadecanoyl, iso-C17) + Glycerol in the cytosol. isoheptadecanoyl-cardiolipin synthase (EC 2.7.8.-), encoded by ECTW07945_RS16760 or ECTW07945_RS20280.
- Glycerol + NAD+ => glycerone + H+ + NADH in the cytosol. Glycerol dehydrogenase (EC 1.1.1.6), encoded by ECTW07945_RS02245 or ECTW07945_RS21415.
- ATP + Glycerol => ADP + Glycerol 3-phosphate + H+ in the cytosol. Glycerol Kinase (EC 2.7.1.30), encoded by ECTW07945_RS02365.
- Dodecanoyl-ACP (n-C12:0ACP) + Glycerol 3-phosphate => 1-acyl-sn-glycerol 3-phosphate(2-) + acyl carrier protein in the cytosol. glycerol-3-phosphate acyltransferase (C12:0) (EC 2.3.1.15), encoded by ECTW07945_RS01770 or (ECTW07945_RS17940 and ECTW07945_RS06880).
- 1-acyl-sn-glycerol 3-phosphate(2-) + Dodecanoyl-ACP (n-C12:0ACP) => acyl carrier protein + 1,2-didodecanoyl-sn-glycerol 3-phosphate in the cytosol. 1-tetradecanoyl-sn-glycerol 3-phosphate O-acyltransferase (n-C12:0) (EC 2.3.1.51), encoded by ECTW07945_RS07075.
- CTP + H+ + 1,2-didodecanoyl-sn-glycerol 3-phosphate => CDP-1,2-didodecanoylglycerol + Diphosphate in the cytosol. CDP-diacylglycerol synthetase (n-C12:0) (EC 2.7.7.41), encoded by ECTW07945_RS23500 or ECTW07945_RS15815.
- CDP-1,2-didodecanoylglycerol + H2O => CMP + 2 H+ + 1,2-didodecanoyl-sn-glycerol 3-phosphate in the cytosol. CDP-Diacylglycerol pyrophostatase (n-C12:0) (EC 3.6.1.26), encoded by ECTW07945_RS02405.
- CDP-1,2-didodecanoylglycerol + Glycerol 3-phosphate => CMP + H+ + Phosphatidylglycerophosphate (didodecanoyl, n-C12:0) in the cytosol. Phosphatidylglycerol synthase (n-C12:0) (EC 2.7.8.5), encoded by ECTW07945_RS15820 or ECTW07945_RS13155.
- H2O + Phosphatidylglycerophosphate (didodecanoyl, n-C12:0) => Phosphatidylglycerol (didodecanoyl, n-C12:0) + phosphate in the cytosol. phosphatidylglycerol phosphate phosphatase (n-C14:0) (EC 3.1.3.27), encoded by ECTW07945_RS22255 or ECTW07945_RS16255.
- CDP-1,2-didodecanoylglycerol + L-serine => CMP + H+ + phosphatidylserine (didodecanoyl, n-C12:0) in the cytosol. Phosphatidylserine syntase (n-C12:0) (EC 2.7.8.8), encoded by ECTW07945_RS09115.
- H+ + phosphatidylserine (didodecanoyl, n-C12:0) => CO2 + phosphatidylethanolamine (didodecanoyl, n-C12:0) in the cytosol. Phosphatidylserine decarboxylase (n-C12:0) (EC 4.1.1.65), encoded by ECTW07945_RS01110.
- 1-acyl-sn-glycerol 3-phosphate(2-) + H2O => laurate + Glycerol 3-phosphate + H+ in the cytosol. Lysophospholipase L1 (2-acylglycerophosphotidate, n-C12:0) (EC 3.1.1.5), encoded by ECTW07945_RS02840.
- Glycerol 3-phosphate + Myristoyl-ACP (n-C14:0ACP) => 1-tetradecanoyl-sn-glycerol 3-phosphate + acyl carrier protein in the cytosol. glycerol-3-phosphate acyltransferase (C14:0) (EC 2.3.1.15), encoded by ECTW07945_RS01770 or (ECTW07945_RS17940 and ECTW07945_RS06880).
- 1-tetradecanoyl-sn-glycerol 3-phosphate + Myristoyl-ACP (n-C14:0ACP) => acyl carrier protein + 1,2-ditetradecanoyl-sn-glycerol 3-phosphate in the cytosol. 1-tetradecanoyl-sn-glycerol 3-phosphate O-acyltransferase (n-C14:0) (EC 2.3.1.51), encoded by ECTW07945_RS07075.
- 1-tetradecanoyl-sn-glycerol 3-phosphate + H2O => Glycerol 3-phosphate + H+ + tetradecanoate (n-C14:0) in the cytosol. Lysophospholipase L1 (2-acylglycerophosphotidate, n-C14:0) (EC 3.1.1.5), encoded by ECTW07945_RS02840.
- Glycerol 3-phosphate + cis-tetradec-7-enoyl-[acyl-carrier protein] (n-C14:1) => 1-tetradec-7-enoyl-sn-glycerol 3-phosphate + acyl carrier protein in the cytosol. glycerol-3-phosphate acyltransferase (C14:1) (EC 2.3.1.15), encoded by ECTW07945_RS01770 or (ECTW07945_RS06880 and ECTW07945_RS17940).
- 1-tetradec-7-enoyl-sn-glycerol 3-phosphate + cis-tetradec-7-enoyl-[acyl-carrier protein] (n-C14:1) => acyl carrier protein + 1,2-ditetradec-7-enoyl-sn-glycerol 3-phosphate in the cytosol. 1-tetradec-7-enoyl-sn-glycerol 3-phosphate O-acyltransferase (n-C14:1) (EC 2.3.1.51), encoded by ECTW07945_RS07075.
- CTP + H+ + 1,2-ditetradec-7-enoyl-sn-glycerol 3-phosphate => CDP-1,2-ditetradec-7-enoylglycerol + Diphosphate in the cytosol. CDP-diacylglycerol synthetase (n-C14:1) (EC 2.7.7.41), encoded by ECTW07945_RS15815 or ECTW07945_RS23500.
- CDP-1,2-ditetradec-7-enoylglycerol + H2O => CMP + 2 H+ + 1,2-ditetradec-7-enoyl-sn-glycerol 3-phosphate in the cytosol. CDP-Diacylglycerol pyrophostatase (n-C14:1) (EC 3.6.1.26), encoded by ECTW07945_RS02405.
- CDP-1,2-ditetradec-7-enoylglycerol + Glycerol 3-phosphate => CMP + H+ + Phosphatidylglycerophosphate (ditetradec-7-enoyl, n-C14:1) in the cytosol. Phosphatidylglycerol synthase (n-C14:1) (EC 2.7.8.5), encoded by ECTW07945_RS13155 or ECTW07945_RS15820.
- H2O + Phosphatidylglycerophosphate (ditetradec-7-enoyl, n-C14:1) => Phosphatidylglycerol (ditetradec-7-enoyl, n-C14:1) + phosphate in the cytosol. phosphatidylglycerol phosphate phosphatase (n-C14:1) (EC 3.1.3.27), encoded by ECTW07945_RS22255 or ECTW07945_RS16255.
- CDP-1,2-ditetradec-7-enoylglycerol + L-serine => CMP + H+ + phosphatidylserine (ditetradec-7-enoyl, n-C14:1) in the cytosol. Phosphatidylserine syntase (n-C14:1) (EC 2.7.8.8), encoded by ECTW07945_RS09115.
- H+ + phosphatidylserine (ditetradec-7-enoyl, n-C14:1) => CO2 + phosphatidylethanolamine (ditetradec-7-enoyl, n-C14:1) in the cytosol. Phosphatidylserine decarboxylase (n-C14:1) (EC 4.1.1.65), encoded by ECTW07945_RS01110.
- 1-tetradec-7-enoyl-sn-glycerol 3-phosphate + H2O => Glycerol 3-phosphate + H+ + tetradecenoate (n-C14:1) in the cytosol. Lysophospholipase L1 (2-acylglycerophosphotidate, n-C14:1) (EC 3.1.1.5), encoded by ECTW07945_RS02840.
- Glycerol 3-phosphate + Palmitoyl-ACP (n-C16:0ACP) => 1-hexadecanoyl-sn-glycerol 3-phosphate + acyl carrier protein in the cytosol. glycerol-3-phosphate acyltransferase (C16:0) (EC 2.3.1.15), encoded by ECTW07945_RS01770 or (ECTW07945_RS17940 and ECTW07945_RS06880).
- 1-hexadecanoyl-sn-glycerol 3-phosphate + Palmitoyl-CoA (n-C16:0CoA) => CoA + 1,2-dihexadecanoyl-sn-glycerol 3-phosphate in the cytosol. palmitoyl-1-acylglycerol-3-phosphate O-acyltransferase (EC 2.3.1.51), encoded by ECTW07945_RS07075.
- CTP + H+ + 1,2-dihexadecanoyl-sn-glycerol 3-phosphate => CDP-1,2-dihexadecanoylglycerol + Diphosphate in the cytosol. CDP-diacylglycerol synthetase (n-C16:0) (EC 2.7.7.41), encoded by ECTW07945_RS15815 or ECTW07945_RS23500.
- CDP-1,2-dihexadecanoylglycerol + H2O => CMP + 2 H+ + 1,2-dihexadecanoyl-sn-glycerol 3-phosphate in the cytosol. CDP-Diacylglycerol pyrophostatase (n-C16:0) (EC 3.6.1.26), encoded by ECTW07945_RS02405.
- CDP-1,2-dihexadecanoylglycerol + Glycerol 3-phosphate => CMP + H+ + Phosphatidylglycerophosphate (dihexadecanoyl, n-C16:0) in the cytosol. Phosphatidylglycerol synthase (n-C16:0) (EC 2.7.8.5), encoded by ECTW07945_RS13155 or ECTW07945_RS15820.
- H2O + Phosphatidylglycerophosphate (dihexadecanoyl, n-C16:0) => Phosphatidylglycerol (dihexadecanoyl, n-C16:0) + phosphate in the cytosol. phosphatidylglycerol phosphate phosphatase (n-C16:0) (EC 3.1.3.27), encoded by ECTW07945_RS22255 or ECTW07945_RS16255.
- CDP-1,2-dihexadecanoylglycerol + L-serine => CMP + H+ + phosphatidylserine (dihexadecanoyl, n-C16:0) in the cytosol. Phosphatidylserine syntase (n-C16:0) (EC 2.7.8.8), encoded by ECTW07945_RS09115.
- H+ + phosphatidylserine (dihexadecanoyl, n-C16:0) => CO2 + phosphatidylethanolamine (dihexadecanoyl, n-C16:0) in the cytosol. Phosphatidylserine decarboxylase (n-C16:0) (EC 4.1.1.65), encoded by ECTW07945_RS01110.
- 1-hexadecanoyl-sn-glycerol 3-phosphate + Palmitoyl-ACP (n-C16:0ACP) => acyl carrier protein + 1,2-dihexadecanoyl-sn-glycerol 3-phosphate in the cytosol. 1-hexadecanoyl-sn-glycerol 3-phosphate O-acyltransferase (n-C16:0) (EC 2.3.1.51), encoded by ECTW07945_RS07075.
- 1-hexadecanoyl-sn-glycerol 3-phosphate + H2O => Glycerol 3-phosphate + H+ + Hexadecanoate (n-C16:0) in the cytosol. Lysophospholipase L1 (2-acylglycerophosphotidate, n-C16:0) (EC 3.1.1.5), encoded by ECTW07945_RS02840.
- Glycerol 3-phosphate + cis-hexadec-9-enoyl-[acyl-carrier protein] (n-C16:1) => 1-hexadec-9-enoyl-sn-glycerol 3-phosphate + acyl carrier protein in the cytosol. glycerol-3-phosphate acyltransferase (C16:1) (EC 2.3.1.15), encoded by ECTW07945_RS01770 or (ECTW07945_RS17940 and ECTW07945_RS06880).
- 1-hexadec-9-enoyl-sn-glycerol 3-phosphate + cis-hexadec-9-enoyl-[acyl-carrier protein] (n-C16:1) => acyl carrier protein + 1,2-dihexadec-9-enoyl-sn-glycerol 3-phosphate in the cytosol. 1-hexadec-7-enoyl-sn-glycerol 3-phosphate O-acyltransferase (n-C16:1) (EC 2.3.1.51), encoded by ECTW07945_RS07075.
- CTP + H+ + 1,2-dihexadec-9-enoyl-sn-glycerol 3-phosphate => CDP-1,2-dihexadec-9-enoylglycerol + Diphosphate in the cytosol. CDP-diacylglycerol synthetase (n-C16:1) (EC 2.7.7.41), encoded by ECTW07945_RS15815 or ECTW07945_RS23500.
- CDP-1,2-dihexadec-9-enoylglycerol + H2O => CMP + 2 H+ + 1,2-dihexadec-9-enoyl-sn-glycerol 3-phosphate in the cytosol. CDP-Diacylglycerol pyrophostatase (n-C16:1) (EC 3.6.1.26), encoded by ECTW07945_RS02405.
- CDP-1,2-dihexadec-9-enoylglycerol + Glycerol 3-phosphate => CMP + H+ + Phosphatidylglycerophosphate (dihexadec-9-enoyl, n-C16:1) in the cytosol. Phosphatidylglycerol synthase (n-C16:1) (EC 2.7.8.5), encoded by ECTW07945_RS15820 or ECTW07945_RS13155.
- H2O + Phosphatidylglycerophosphate (dihexadec-9-enoyl, n-C16:1) => Phosphatidylglycerol (dihexadec-9-enoyl, n-C16:1) + phosphate in the cytosol. phosphatidylglycerol phosphate phosphatase (n-C16:1) (EC 3.1.3.27), encoded by ECTW07945_RS22255 or ECTW07945_RS16255.
- CDP-1,2-dihexadec-9-enoylglycerol + L-serine => CMP + H+ + phosphatidylserine (dihexadec-9-enoyl, n-C16:1) in the cytosol. Phosphatidylserine syntase (n-C16:1) (EC 2.7.8.8), encoded by ECTW07945_RS09115.
- H+ + phosphatidylserine (dihexadec-9-enoyl, n-C16:1) => CO2 + phosphatidylethanolamine (dihexadec-9enoyl, n-C16:1) in the cytosol. Phosphatidylserine decarboxylase (n-C16:1) (EC 4.1.1.65), encoded by ECTW07945_RS01110.
- 1-hexadec-9-enoyl-sn-glycerol 3-phosphate + H2O => Glycerol 3-phosphate + H+ + Hexadecenoate (n-C16:1) in the cytosol. Lysophospholipase L1 (2-acylglycerophosphotidate, n-C16:1) (EC 3.1.1.5), encoded by ECTW07945_RS02840.
- Glycerol 3-phosphate + Octadecanoyl-ACP (n-C18:0ACP) => 1-octadecanoyl-sn-glycerol 3-phosphate + acyl carrier protein in the cytosol. glycerol-3-phosphate acyltransferase (C18:0) (EC 2.3.1.15), encoded by ECTW07945_RS01770 or (ECTW07945_RS17940 and ECTW07945_RS06880).
- 1-octadecanoyl-sn-glycerol 3-phosphate + Stearoyl-CoA (n-C18:0CoA) => CoA + 1,2-dioctadecanoyl-sn-glycerol 3-phosphate in the cytosol. stearoyl-1-acylglycerol-3-phosphate O-acyltransferase (EC 2.3.1.51), encoded by ECTW07945_RS07075.
- CTP + H+ + 1,2-dioctadecanoyl-sn-glycerol 3-phosphate => CDP-1,2-dioctadecanoylglycerol + Diphosphate in the cytosol. CDP-diacylglycerol synthetase (n-C18:0) (EC 2.7.7.41), encoded by ECTW07945_RS15815 or ECTW07945_RS23500.
- CDP-1,2-dioctadecanoylglycerol + H2O => CMP + 2 H+ + 1,2-dioctadecanoyl-sn-glycerol 3-phosphate in the cytosol. CDP-Diacylglycerol pyrophostatase (n-C18:0) (EC 3.6.1.26), encoded by ECTW07945_RS02405.
- CDP-1,2-dioctadecanoylglycerol + Glycerol 3-phosphate => CMP + H+ + Phosphatidylglycerophosphate (dioctadecanoyl, n-C18:0) in the cytosol. Phosphatidylglycerol synthase (n-C18:0) (EC 2.7.8.5), encoded by ECTW07945_RS13155 or ECTW07945_RS15820.
- H2O + Phosphatidylglycerophosphate (dioctadecanoyl, n-C18:0) => Phosphatidylglycerol (dioctadecanoyl, n-C18:0) + phosphate in the cytosol. phosphatidylglycerol phosphate phosphatase (n-C18:0) (EC 3.1.3.27), encoded by ECTW07945_RS22255 or ECTW07945_RS16255.
- CDP-1,2-dioctadecanoylglycerol + L-serine => CMP + H+ + phosphatidylserine (dioctadecanoyl, n-C18:0) in the cytosol. Phosphatidylserine syntase (n-C18:0) (EC 2.7.8.8), encoded by ECTW07945_RS09115.
- H+ + phosphatidylserine (dioctadecanoyl, n-C18:0) => CO2 + phosphatidylethanolamine (dioctadecanoyl, n-C18:0) in the cytosol. Phosphatidylserine decarboxylase (n-C18:0) (EC 4.1.1.65), encoded by ECTW07945_RS01110.
- 1-octadecanoyl-sn-glycerol 3-phosphate + Octadecanoyl-ACP (n-C18:0ACP) => acyl carrier protein + 1,2-dioctadecanoyl-sn-glycerol 3-phosphate in the cytosol. 1-octadecanoyl-sn-glycerol 3-phosphate O-acyltransferase (n-C18:0) (EC 2.3.1.51), encoded by ECTW07945_RS07075.
- 1-octadecanoyl-sn-glycerol 3-phosphate + H2O => Glycerol 3-phosphate + H+ + octadecanoate (n-C18:0) in the cytosol. Lysophospholipase L1 (2-acylglycerophosphotidate, n-C18:0) (EC 3.1.1.5), encoded by ECTW07945_RS02840.
- Glycerol 3-phosphate + cis-octadec-11-enoyl-[acyl-carrier protein] (n-C18:1) => 1-octadec-11-enoyl-sn-glycerol 3-phosphate + acyl carrier protein in the cytosol. glycerol-3-phosphate acyltransferase (C18:1) (EC 2.3.1.15), encoded by ECTW07945_RS01770 or (ECTW07945_RS06880 and ECTW07945_RS17940).
- 1-octadec-11-enoyl-sn-glycerol 3-phosphate + cis-octadec-11-enoyl-[acyl-carrier protein] (n-C18:1) => acyl carrier protein + 1,2-dioctadec-11-enoyl-sn-glycerol 3-phosphate in the cytosol. 1-octadec-7-enoyl-sn-glycerol 3-phosphate O-acyltransferase (n-C18:1) (EC 2.3.1.51), encoded by ECTW07945_RS07075.
- CTP + H+ + 1,2-dioctadec-11-enoyl-sn-glycerol 3-phosphate => CDP-1,2-dioctadec-11-enoylglycerol + Diphosphate in the cytosol. CDP-diacylglycerol synthetase (n-C18:1) (EC 2.7.7.41), encoded by ECTW07945_RS15815 or ECTW07945_RS23500.
- CDP-1,2-dioctadec-11-enoylglycerol + H2O => CMP + 2 H+ + 1,2-dioctadec-11-enoyl-sn-glycerol 3-phosphate in the cytosol. CDP-Diacylglycerol pyrophostatase (n-C18:1) (EC 3.6.1.26), encoded by ECTW07945_RS02405.
- CDP-1,2-dioctadec-11-enoylglycerol + Glycerol 3-phosphate => CMP + H+ + Phosphatidylglycerophosphate (dioctadec-11-enoyl, n-C18:1) in the cytosol. Phosphatidylglycerol synthase (n-C18:1) (EC 2.7.8.5), encoded by ECTW07945_RS15820 or ECTW07945_RS13155.
- H2O + Phosphatidylglycerophosphate (dioctadec-11-enoyl, n-C18:1) => Phosphatidylglycerol (dioctadec-11-enoyl, n-C18:1) + phosphate in the cytosol. phosphatidylglycerol phosphate phosphatase (n-C18:1) (EC 3.1.3.27), encoded by ECTW07945_RS22255 or ECTW07945_RS16255.
- CDP-1,2-dioctadec-11-enoylglycerol + L-serine => CMP + H+ + phosphatidylserine (dioctadec-11-enoyl, n-C18:1) in the cytosol. Phosphatidylserine syntase (n-C18:1) (EC 2.7.8.8), encoded by ECTW07945_RS09115.
- H+ + phosphatidylserine (dioctadec-11-enoyl, n-C18:1) => CO2 + phosphatidylethanolamine (dioctadec-11-enoyl, n-C18:1) in the cytosol. Phosphatidylserine decarboxylase (n-C18:1) (EC 4.1.1.65), encoded by ECTW07945_RS01110.
- 1-octadec-11-enoyl-sn-glycerol 3-phosphate + H2O => Glycerol 3-phosphate + H+ + octadecenoate (n-C18:1) in the cytosol. Lysophospholipase L1 (2-acylglycerophosphotidate, n-C18:1) (EC 3.1.1.5), encoded by ECTW07945_RS02840.
- fa4coa,Anteiso-C15:0 CoA Anteisopentadecanoyl-CoA + Glycerol 3-phosphate + H+ => 1-anteisopentadecanoyl-sn-glycerol 3-phosphate (12-methyl-tetradecanoyl, anteiso-C15) + CoA in the cytosol. anteisopentadecanoyl-glycerol-3-phosphate O-acyltransferase (EC 2.3.1.15), encoded by ECTW07945_RS01770 or (ECTW07945_RS17940 and ECTW07945_RS06880).
- 1-anteisopentadecanoyl-sn-glycerol 3-phosphate (12-methyl-tetradecanoyl, anteiso-C15) + fa4coa,Anteiso-C15:0 CoA Anteisopentadecanoyl-CoA => CoA + H+ + 1,2-dianteisopentadecanoyl-sn-glycerol 3-phosphate (12-methyl-tetradecanoyl, anteiso-C15) in the cytosol. anteisopentadecanoyl-1-acylglycerol-3-phosphate O-acyltransferase (EC 2.3.1.51), encoded by ECTW07945_RS07075.
- CTP + H+ + 1,2-dianteisopentadecanoyl-sn-glycerol 3-phosphate (12-methyl-tetradecanoyl, anteiso-C15) => CDP-1,2-dianteisopentadecanoylglycerol (12-methyl-tetradecanoyl, anteiso-C15) + Diphosphate in the cytosol. anteisopentadecanoyl-phosphatidate cytidylyltransferase (EC 2.7.7.41), encoded by ECTW07945_RS15815 or ECTW07945_RS23500.
- CDP-1,2-dianteisopentadecanoylglycerol (12-methyl-tetradecanoyl, anteiso-C15) + Glycerol 3-phosphate => CMP + H+ + Phosphatidylglycerophosphate (12-methyl-tetradecanoyl, anteiso-C15) in the cytosol. anteisopentadecanoyl-CDPdiacylglycerolsn-glycerol-3-phosphate 3-phosphatidyltransferase (EC 2.7.8.5), encoded by ECTW07945_RS15820 or ECTW07945_RS13155.
- H2O + Phosphatidylglycerophosphate (12-methyl-tetradecanoyl, anteiso-C15) => Phosphatidylglycerol (12-methyl-tetradecanoyl, anteiso-C15) + phosphate in the cytosol. anteisopentadecanoyl-Phosphatidylglycerophosphate phosphohydrolase (EC 3.1.3.27), encoded by ECTW07945_RS22255 or ECTW07945_RS16255.
- CDP-1,2-dianteisopentadecanoylglycerol (12-methyl-tetradecanoyl, anteiso-C15) + L-serine => CMP + H+ + Phosphatidylserine (12-methyl-tetradecanoyl, anteiso-C15) in the cytosol. anteisopentadecanoyl-CDPdiacylglycerol-serine O-phosphatidyltransferase (EC 2.7.8.8), encoded by ECTW07945_RS09115.
- H+ + Phosphatidylserine (12-methyl-tetradecanoyl, anteiso-C15) => CO2 + Phosphatidylethanolamine (12-methyl-tetradecanoyl, anteiso-C15) in the cytosol. anteisopentadecanoyl-phosphatidylserine decarboxylase (EC 4.1.1.65), encoded by ECTW07945_RS01110.
- fa12coa,Anteiso-C17:0 CoA Anteisoheptadecanoyl-CoA + Glycerol 3-phosphate => 1-anteisoheptadecanoyl-sn-glycerol 3-phosphate (14-methyl-hexadecanoyl, anteiso-C17) + CoA in the cytosol. anteisoheptadecanoyl-glycerol-3-phosphate O-acyltransferase (EC 2.3.1.15), encoded by ECTW07945_RS01770 or (ECTW07945_RS17940 and ECTW07945_RS06880).
- 1-anteisoheptadecanoyl-sn-glycerol 3-phosphate (14-methyl-hexadecanoyl, anteiso-C17) + fa12coa,Anteiso-C17:0 CoA Anteisoheptadecanoyl-CoA => CoA + 1,2-dianteisoheptadecanoyl-sn-glycerol 3-phosphate (14-methyl-hexadecanoyl, anteiso-C17) in the cytosol. anteisoheptadecanoyl-1-acylglycerol-3-phosphate O-acyltransferase (EC 2.3.1.51), encoded by ECTW07945_RS07075.
- CTP + H+ + 1,2-dianteisoheptadecanoyl-sn-glycerol 3-phosphate (14-methyl-hexadecanoyl, anteiso-C17) => CDP-1,2-dianteisoheptadecanoylglycerol (14-methyl-hexadecanoyl, anteiso-C17) + Diphosphate in the cytosol. anteisoheptadecanoyl-phosphatidate cytidylyltransferase (EC 2.7.7.41), encoded by ECTW07945_RS23500 or ECTW07945_RS15815.